AGORA2 Staphylococcus aureus M0663: Aminosugar metabolism
Organism: Staphylococcus aureus M0663
13 reactions and 13 genes.

- N-acetylneuraminate -> N-acetyl-D-mannosamine + Pyruvate in the cytosol. N-Acetylneuraminate lyase (EC 4.1.3.3), encoded by B459_RS05275. Rhea 23299; KEGG R01811; MetaNetX MNXR95296.
- N-acetyl-D-mannosamine + ATP -> N-acetyl-D-mannosamine 6-phosphate(2-) + ADP + H+ in the cytosol. N-Acetyl-D-Mannosamine Kinase (EC 2.7.1.60), encoded by B459_RS05280. Rhea 25256; KEGG R02705; MetaNetX MNXR95805.
- N-acetyl-D-mannosamine 6-phosphate(2-) <-> N-acetyl-D-glucosamine 6-phosphate(2-) in the cytosol. N-acetylmannosamine 6-phosphate epimerase (EC 5.1.3.9), encoded by B459_RS05290. MetaNetX MNXR81674.
- N-acetyl-D-glucosamine 6-phosphate(2-) + H2O -> Acetate + D-Glucosamine 6-phosphate in the cytosol. N-Acetylglucosamine-6-Phosphate Deacetylase (EC 3.5.1.25), encoded by B459_RS10960. Rhea 22939; KEGG R02059; MetaNetX MNXR95528.
- D-Glucosamine 6-phosphate + H2O -> D-Fructose 6-phosphate + Ammonium in the cytosol. Glucosamine-6-Phosphate Deaminase (EC 3.5.99.6), encoded by B459_RS10310. Rhea 12175; KEGG R00765; MetaNetX MNXR99905.
- D-Fructose 6-phosphate + L-glutamine -> D-Glucosamine 6-phosphate + L-glutamate in the cytosol. Glutamine-Fructose-6-Phosphate Transaminase (EC 2.6.1.16), encoded by 1213723.3.2052.peg. MetaNetX MNXR100107.
- H2O + UDP-N-acetyl-alpha-D-glucosamine(2-) <-> N-acetyl-D-mannosamine + H+ + UDP in the cytosol. UDP-N-acetyl-D-glucosamine 2-epimerase (Hydrolysis) (EC 3.2.1.183, 5.1.3.14, 5.1.3.7), encoded by B459_RS04500 or B459_RS04545. KEGG R00414; MetaNetX MNXR105025.
- N-Acetyl-D-glucosamine 1-phosphate + H+ + UTP -> Diphosphate + UDP-N-acetyl-alpha-D-glucosamine(2-) in the cytosol. UDP-N-Acetylglucosamine Diphosphorylase (EC 2.7.7.23), encoded by 1213723.3.412_5_4.peg. MetaNetX MNXR105033.
- UDP-N-acetyl-alpha-D-glucosamine(2-) <-> UDP-N-acetyl-D-mannosamine in the cytosol. UDP-N-acetylglucosamine 2-epimerase (EC 5.1.3.14), encoded by B459_RS04545 or B459_RS04500. MetaNetX MNXR55976.
- UDP-N-acetyl-D-mannosamine + Undecaprenyl diphospho N-acetyl-glucosamine <-> N-Acetyl-beta-D-mannosaminyl-1,4-N-acetyl-D- glucosaminyldiphosphoundecaprenol + H+ + UDP in the cytosol. beta-1,4-N-acetylmannosaminyltransferase (EC 2.4.1.187), encoded by B459_RS10635. MetaNetX MNXR71097.
- H2O + 2 NAD+ + UDP-N-acetyl-D-mannosamine -> 3 H+ + 2 NADH + UDP-N-acetyl-D-mannosaminouronate in the cytosol. UDP-N-acetyl-D-mannosamine oxidoreductase (EC 1.1.1.336), encoded by B459_RS04540. MetaNetX MNXR55975.
- UDP-N-acetyl-alpha-D-glucosamine(2-) <-> UDP-N-acetyl-D-galactosamine(2-) in the cytosol. UDP-N-Acetylglucosamine 4-Epimerase (EC 5.1.3.7), encoded by B459_RS04360 or B459_RS04535. MetaNetX MNXR55978.
- Phosphoenolpyruvate + UDP-N-acetyl-alpha-D-glucosamine(2-) <-> phosphate + UDP-N-acetyl-3-O-(1-carboxyvinyl)-D-glucosamine in the cytosol. UDP-N-acetylglucosamine 1-carboxyvinyltransferase (EC 2.5.1.7), no gene assigned. MetaNetX MNXR55980.

Genes: B459_RS05275, B459_RS10960, B459_RS05290, B459_RS05280, B459_RS10310, 1213723.3.2052.peg, B459_RS10635, B459_RS04540, B459_RS04545, B459_RS04500, B459_RS04360, B459_RS04535, 1213723.3.412_5_4.peg